2-Oxocarboxylic acid metabolism - Fluviispira sanaruensis
KEGG pathway sbf01210
Organism: Fluviispira sanaruensis (Prokaryotes > Bacteria > Bdellovibrionota > Fluviispira)
Projected from a reference pathway through KEGG orthologs, so not all of it need apply to this organism.
Class: Pathway map

2-Oxocarboxylic acids, also called 2-oxo acids and alpha-keto acids, are the most elementary set of metabolites that includes pyruvate (2-oxopropanoate), 2-oxobutanoate, oxaloacetate (2-oxosuccinate) and 2-oxoglutarate. This diagram illustrates the architecture of chain extension and modification reaction modules for 2-oxocarboxylic acids. The chain extension module RM001 is a tricarboxylic pathway where acetyl-CoA derived carbon is used to extend the chain length by one. The chain modification modules RM002 (including RM032) and RM033, together with a reductive amination step (RC00006 or RC00036), generate basic and branched-chain amino acids, respectively. The modification module RM030 is used in the biosynthesis of glucosinolates, a class of plant secondary metabolites, for conversion to oxime followed by addition of thio-glucose moiety. Furthermore, the chain extension from 2-oxoadipate to 2-oxosuberate is followed by coenzyme B biosynthesis in methonogenic archaea.

Valine/isoleucine biosynthesis, pyruvate => valine / 2-oxobutanoate => isoleucine (module M00019, complete in this genome):
Step 1: Pyruvate => (S)-2-Acetolactate. (S)-2-Acetolactate + CO2 <=> 2 Pyruvate (R00226, EC 2.2.1.6). Catalysed by acetolactate synthase I/II/III large subunit: ilvB (JCM31447_07230); acetolactate synthase I/III small subunit: JCM31447_07220.
Step 2: (S)-2-Acetolactate <=> 3-Hydroxy-3-methyl-2-oxobutanoic acid (R05071, EC 1.1.1.86). Catalysed by ketol-acid reductoisomerase: ilvC (JCM31447_07210).
Step 3: 3-Hydroxy-3-methyl-2-oxobutanoic acid => (R)-2,3-Dihydroxy-3-methylbutanoate. (R)-2,3-Dihydroxy-3-methylbutanoate + NADP+ <=> 3-Hydroxy-3-methyl-2-oxobutanoic acid + NADPH + H+ (R04440, EC 1.1.1.86). Catalysed by ketol-acid reductoisomerase: ilvC.
Alternative to steps 2-3: (S)-2-Acetolactate => (R)-2,3-Dihydroxy-3-methylbutanoate. (R)-2,3-Dihydroxy-3-methylbutanoate + NADP+ <=> (S)-2-Acetolactate + NADPH + H+ (R04439, EC 1.1.1.86). Catalysed by ketol-acid reductoisomerase: ilvC.
Step 4: (R)-2,3-Dihydroxy-3-methylbutanoate => 3-Methyl-2-oxobutanoic acid. (R)-2,3-Dihydroxy-3-methylbutanoate <=> 3-Methyl-2-oxobutanoic acid + H2O (R04441, EC 4.2.1.9). Catalysed by dihydroxy-acid dehydratase: ilvD (JCM31447_315700).
Step 5: 3-Methyl-2-oxobutanoic acid <=> L-Valine. L-Valine + 2-Oxoglutarate <=> 3-Methyl-2-oxobutanoic acid + L-Glutamate (R01214, EC 2.6.1.42). Catalysed by branched-chain amino acid aminotransferase: JCM31447_320400.
Step 6: New starting compound: 2-Oxobutanoate => (S)-2-Aceto-2-hydroxybutanoate. Pyruvate + 2-Oxobutanoate <=> (S)-2-Aceto-2-hydroxybutanoate + CO2 (R08648, EC 2.2.1.6). Catalysed by acetolactate synthase I/II/III large subunit: ilvB; acetolactate synthase I/III small subunit: JCM31447_07220.
Step 7: (S)-2-Aceto-2-hydroxybutanoate <=> (R)-3-Hydroxy-3-methyl-2-oxopentanoate (R05069, EC 1.1.1.86). Catalysed by ketol-acid reductoisomerase: ilvC.
Step 8: (R)-3-Hydroxy-3-methyl-2-oxopentanoate => (R)-2,3-Dihydroxy-3-methylpentanoate. (R)-2,3-Dihydroxy-3-methylpentanoate + NADP+ <=> (R)-3-Hydroxy-3-methyl-2-oxopentanoate + NADPH + H+ (R05068, EC 1.1.1.86). Catalysed by ketol-acid reductoisomerase: ilvC.
Step 9: (R)-2,3-Dihydroxy-3-methylpentanoate => (S)-3-Methyl-2-oxopentanoic acid. (R)-2,3-Dihydroxy-3-methylpentanoate <=> (S)-3-Methyl-2-oxopentanoic acid + H2O (R05070, EC 4.2.1.9). Catalysed by dihydroxy-acid dehydratase: ilvD.
Step 10: (S)-3-Methyl-2-oxopentanoic acid <=> L-Isoleucine. L-Isoleucine + 2-Oxoglutarate <=> (S)-3-Methyl-2-oxopentanoic acid + L-Glutamate (R02199, EC 2.6.1.42). Catalysed by branched-chain amino acid aminotransferase: JCM31447_320400.

Citrate cycle, first carbon oxidation, oxaloacetate => 2-oxoglutarate (module M00010, complete in this genome):
Step 1: Oxaloacetate + Acetyl-CoA => Citrate. Citrate + CoA <=> Acetyl-CoA + H2O + Oxaloacetate (R00351, EC 2.3.3.1, 2.3.3.5). Catalysed by citrate synthase: JCM31447_00170, JCM31447_27320; 2-methylcitrate synthase: JCM31447_02820.
Step 2: Citrate => Isocitrate. Citrate <=> cis-Aconitate + H2O (R01325, EC 4.2.1.3). Catalysed by aconitate hydratase A / 2-methylisocitrate dehydratase: JCM31447_02110. Then: Isocitrate <=> cis-Aconitate + H2O (R01900, EC 4.2.1.3). Catalysed by aconitate hydratase A / 2-methylisocitrate dehydratase: JCM31447_02110. Alternatively: Citrate <=> Isocitrate (R01324, EC 4.2.1.3). Catalysed by aconitate hydratase A / 2-methylisocitrate dehydratase: JCM31447_02110.
Step 3: Isocitrate => 2-Oxoglutarate. Isocitrate + NADP+ <=> Oxalosuccinate + NADPH + H+ (R01899, EC 1.1.1.42). Catalysed by isocitrate dehydrogenase: JCM31447_01030. Then: Oxalosuccinate <=> 2-Oxoglutarate + CO2 (R00268, EC 1.1.1.42). Catalysed by isocitrate dehydrogenase: JCM31447_01030. Alternatively: Isocitrate + NADP+ <=> 2-Oxoglutarate + CO2 + NADPH + H+ (R00267, EC 1.1.1.42). Catalysed by isocitrate dehydrogenase: JCM31447_01030.

Leucine biosynthesis, 2-oxoisovalerate => 2-oxoisocaproate (module M00432, complete in this genome):
Step 1: 3-Methyl-2-oxobutanoic acid + Acetyl-CoA => alpha-Isopropylmalate. alpha-Isopropylmalate + CoA <=> Acetyl-CoA + 3-Methyl-2-oxobutanoic acid + H2O (R01213, EC 2.3.3.13). Catalysed by 2-isopropylmalate synthase: JCM31447_19850.
Step 2: alpha-Isopropylmalate => (2R,3S)-3-Isopropylmalate. alpha-Isopropylmalate <=> 2-Isopropylmaleate + H2O (R03968, EC 4.2.1.33). Catalysed by 3-isopropylmalate/(R)-2-methylmalate dehydratase large subunit: JCM31447_19840; 3-isopropylmalate/(R)-2-methylmalate dehydratase small subunit: JCM31447_19830. Then: (2R,3S)-3-Isopropylmalate <=> 2-Isopropylmaleate + H2O (R04001, EC 4.2.1.33). Catalysed by 3-isopropylmalate/(R)-2-methylmalate dehydratase large subunit: JCM31447_19840; 3-isopropylmalate/(R)-2-methylmalate dehydratase small subunit: JCM31447_19830.
Step 3: (2R,3S)-3-Isopropylmalate => 4-Methyl-2-oxopentanoate. (2R,3S)-3-Isopropylmalate + NAD+ <=> (2S)-2-Isopropyl-3-oxosuccinate + NADH + H+ (R04426, EC 1.1.1.85). Catalysed by 3-isopropylmalate dehydrogenase: JCM31447_19820. Then: 4-Methyl-2-oxopentanoate + CO2 <=> (2S)-2-Isopropyl-3-oxosuccinate (R01652). Non-enzymatic.

Isoleucine biosynthesis, pyruvate => 2-oxobutanoate (module M00535, partly present):
Step 1: Pyruvate => (R)-2-Methylmalate. Reaction R07399. No gene is listed for this step.
Step 2: (R)-2-Methylmalate => 2-Methylmaleate. (R)-2-Methylmalate <=> 2-Methylmaleate + H2O (R03896, EC 4.2.1.35). Catalysed by 3-isopropylmalate/(R)-2-methylmalate dehydratase large subunit: JCM31447_19840; 3-isopropylmalate/(R)-2-methylmalate dehydratase small subunit: JCM31447_19830.
Step 3: 2-Methylmaleate => D-erythro-3-Methylmalate. 2-Methylmaleate + H2O <=> D-erythro-3-Methylmalate (R03898, EC 4.2.1.35). Catalysed by 3-isopropylmalate/(R)-2-methylmalate dehydratase large subunit: JCM31447_19840; 3-isopropylmalate/(R)-2-methylmalate dehydratase small subunit: JCM31447_19830.
Step 4: D-erythro-3-Methylmalate => 2-Oxobutanoate. 2-Oxobutanoate + CO2 + NADH + H+ <=> D-erythro-3-Methylmalate + NAD+ (R00994, EC 1.1.1.85). Catalysed by 3-isopropylmalate dehydrogenase: JCM31447_19820.

Further reactions:
L-Aspartate => 4-Phospho-L-aspartate. ATP + L-Aspartate <=> ADP + 4-Phospho-L-aspartate (R00480, EC 2.7.2.4). Catalysed by aspartate kinase: JCM31447_25850, JCM31447_27670.
4-Phospho-L-aspartate => L-Aspartate 4-semialdehyde. L-Aspartate 4-semialdehyde + Orthophosphate + NADP+ <=> 4-Phospho-L-aspartate + NADPH + H+ (R02291, EC 1.2.1.11). Catalysed by aspartate-semialdehyde dehydrogenase: JCM31447_19720.
Links 2-Oxoglutarate + L-Phenylalanine and L-Glutamate + Phenylpyruvate. L-Phenylalanine + 2-Oxoglutarate <=> Phenylpyruvate + L-Glutamate (R00694, EC 2.6.1.1). Catalysed by aspartate aminotransferase: JCM31447_07590; aspartate aminotransferase: JCM31447_20410.
Links 2-Oxoglutarate + L-Tyrosine and L-Glutamate + 3-(4-Hydroxyphenyl)pyruvate. L-Tyrosine + 2-Oxoglutarate <=> 3-(4-Hydroxyphenyl)pyruvate + L-Glutamate (R00734, EC 2.6.1.1). Catalysed by aspartate aminotransferase: JCM31447_07590; aspartate aminotransferase: JCM31447_20410.
2-Oxoglutarate => Succinyl-CoA. 2-Oxoglutarate + CoA + NAD+ <=> Succinyl-CoA + CO2 + NADH + H+ (R08549, EC 1.2.1.105). Catalysed by 2-oxoglutarate dehydrogenase E1 component: JCM31447_14170; dihydrolipoyl dehydrogenase: lpdA (JCM31447_13480).
2-Oxoadipate => Glutaryl-CoA. 2-Oxoadipate + CoA + NAD+ <=> Glutaryl-CoA + CO2 + NADH + H+ (R01933, EC 1.2.1.-). Catalysed by dihydrolipoyl dehydrogenase: lpdA.
Pyruvate => Acetyl-CoA. Pyruvate + CoA + NAD+ <=> Acetyl-CoA + CO2 + NADH + H+ (R00209, EC 1.2.1.104). Catalysed by pyruvate dehydrogenase E1 component subunit alpha: pdhA (JCM31447_10280); pyruvate dehydrogenase E1 component subunit beta: JCM31447_10290; dihydrolipoyl dehydrogenase: lpdA; pyruvate dehydrogenase E2 component (dihydrolipoyllysine-residue acetyltransferase): sucB (JCM31447_13490), JCM31447_318800.
3-Methyl-2-oxobutanoic acid => 2-Methylpropanoyl-CoA. 3-Methyl-2-oxobutanoic acid + CoA + NAD+ <=> 2-Methylpropanoyl-CoA + CO2 + NADH + H+ (R01210, EC 1.2.1.25). Catalysed by dihydrolipoyl dehydrogenase: lpdA.
2-Oxobutanoate <=> (S)-2-Aminobutanoate. (S)-2-Aminobutanoate + 2-Oxoglutarate <=> 2-Oxobutanoate + L-Glutamate (R10991, EC 2.6.1.42). Catalysed by branched-chain amino acid aminotransferase: JCM31447_320400.
(S)-3-Methyl-2-oxopentanoic acid => (S)-2-Methylbutanoyl-CoA. (S)-3-Methyl-2-oxopentanoic acid + CoA + NAD+ <=> (S)-2-Methylbutanoyl-CoA + CO2 + NADH + H+ (R03171, EC 1.2.1.25). Catalysed by dihydrolipoyl dehydrogenase: lpdA.
Oxaloacetate <=> L-Aspartate. L-Aspartate + 2-Oxoglutarate <=> Oxaloacetate + L-Glutamate (R00355, EC 2.6.1.1). Catalysed by aspartate aminotransferase: JCM31447_07590; aspartate aminotransferase: JCM31447_20410.
alpha-Isopropylmalate => (2R,3S)-3-Isopropylmalate. (2R,3S)-3-Isopropylmalate <=> alpha-Isopropylmalate (R10170, EC 4.2.1.33). Catalysed by 3-isopropylmalate/(R)-2-methylmalate dehydratase large subunit: JCM31447_19840; 3-isopropylmalate/(R)-2-methylmalate dehydratase small subunit: JCM31447_19830.
(2R,3S)-3-Isopropylmalate => 4-Methyl-2-oxopentanoate. (2R,3S)-3-Isopropylmalate + NAD+ <=> 4-Methyl-2-oxopentanoate + CO2 + NADH + H+ (R10052, EC 1.1.1.85). Catalysed by 3-isopropylmalate dehydrogenase: JCM31447_19820.
4-Methyl-2-oxopentanoate <=> L-Leucine. L-Leucine + 2-Oxoglutarate <=> 4-Methyl-2-oxopentanoate + L-Glutamate (R01090, EC 2.6.1.42). Catalysed by branched-chain amino acid aminotransferase: JCM31447_320400.
4-Methyl-2-oxopentanoate => 3-Methylbutanoyl-CoA. 4-Methyl-2-oxopentanoate + CoA + NAD+ <=> 3-Methylbutanoyl-CoA + CO2 + NADH + H+ (R01651, EC 1.2.1.25). Catalysed by dihydrolipoyl dehydrogenase: lpdA.
2-(2'-Methylthio)ethylmalic acid <=> 3-(2'-Methylthio)ethylmalic acid (R08620, EC 4.2.1.170). Catalysed by 3-isopropylmalate/(R)-2-methylmalate dehydratase large subunit: JCM31447_19840.
Links 2-Oxo-5-methylthiopentanoic acid and Homomethionine. 2-Oxo-5-methylthiopentanoic acid + L-Amino acid <=> Homomethionine + 2-Oxo acid (R08622, EC 2.6.1.-). Catalysed by branched-chain amino acid aminotransferase: JCM31447_320400.
2-(3'-Methylthio)propylmalic acid <=> 3-(3'-Methylthio)propylmalic acid (R08624, EC 4.2.1.170). Catalysed by 3-isopropylmalate/(R)-2-methylmalate dehydratase large subunit: JCM31447_19840.
Links 2-Oxo-6-methylthiohexanoic acid and Dihomomethionine. 2-Oxo-6-methylthiohexanoic acid + L-Amino acid <=> Dihomomethionine + 2-Oxo acid (R08626, EC 2.6.1.-). Catalysed by branched-chain amino acid aminotransferase: JCM31447_320400.
2-(4'-Methylthio)butylmalic acid <=> 3-(4'-Methylthio)butylmalic acid (R08628, EC 4.2.1.170). Catalysed by 3-isopropylmalate/(R)-2-methylmalate dehydratase large subunit: JCM31447_19840.
2-(5'-Methylthio)pentylmalic acid <=> 3-(5'-Methylthio)pentylmalic acid (R08634, EC 4.2.1.170). Catalysed by 3-isopropylmalate/(R)-2-methylmalate dehydratase large subunit: JCM31447_19840.
2-(6'-Methylthio)hexylmalic acid <=> 3-(6'-Methylthio)hexylmalic acid (R08641, EC 4.2.1.170). Catalysed by 3-isopropylmalate/(R)-2-methylmalate dehydratase large subunit: JCM31447_19840.
2-(7'-Methylthio)heptylmalic acid <=> 3-(7'-Methylthio)heptylmalic acid (R08645, EC 4.2.1.170). Catalysed by 3-isopropylmalate/(R)-2-methylmalate dehydratase large subunit: JCM31447_19840.

Modules complete in this genome:
Valine/isoleucine biosynthesis, pyruvate => valine / 2-oxobutanoate => isoleucine (M00019)
Citrate cycle, first carbon oxidation, oxaloacetate => 2-oxoglutarate (M00010)
Leucine biosynthesis, 2-oxoisovalerate => 2-oxoisocaproate (M00432)
Pyruvate oxidation, pyruvate => acetyl-CoA (M00307)
